Biotin metabolism - Wolbachia endosymbiont of Zygogramma bicolorata
KEGG pathway wenz00780
Organism: Wolbachia endosymbiont of Zygogramma bicolorata (Prokaryotes > Bacteria > Alphaproteobacteria > Wolbachia)
The steps and any description are KEGG's general ones. This genome's genes are matched to them by orthology.
Only part of this genome's gene assignments is listed here.
Class: Metabolism > Metabolism of cofactors and vitamins

Biotin (vitamin H or vitamin B7) is the essential cofactor of biotin-dependent carboxylases, such as pyruvate carboxylase and acetyl-CoA carboxylase. Mammals cannot synthesize biotin, while in bacteria, fungi, and plants it is synthesized from pimelate thioester through different pathways. In E. coli and many organisms, pimelate thioester is derived from malonyl-ACP. The pathway starts with the methylation to malonyl-ACP methyl ester, followed by the fatty acid chain elongation cycle to form pimeloyl-ACP methyl ester, which is then demethylated to form pimeloyl-ACP. Pimeloyl-ACP is converted to biotin through the final four steps in the biotin bicyclic ring assembly, which are conserved among biotin-producing organisms. In B. subtilis, biotin is derived from pimeloyl-ACP formed by oxidative cleavage of long-chain acyl-ACPs. Some bacteria synthesize biotin from pimeloyl-CoA derived from pimelate. Biotin is covalently attached to biotin-dependent carboxylase by biotin protein ligase, also known as holocarboxylase synthase in mammals, to form an active holocarboxylase. After degradation of the biotinylated carboxylase into biocytin, it is further degraded by biotinidase to release free biotin, which is recycled in holocarboxylase synthesis. Biotin is catabolized by beta-oxidation of the valeric acid side chain or oxidation of sulfur in the heterocyclic ring.

Reactions
- Malonyl-[acp] methyl ester => 3-Ketoglutaryl-[acp] methyl ester. Malonyl-[acp] methyl ester + Malonyl-[acyl-carrier protein] <=> 3-Ketoglutaryl-[acp] methyl ester + CO2 + Acyl-carrier protein (R10115, EC 2.3.1.179). Catalysed by 3-oxoacyl-[acyl-carrier-protein] synthase II: fabF (WKH12_03140).
- Glutaryl-[acp] methyl ester => 3-Ketopimeloyl-[acp] methyl ester. Glutaryl-[acp] methyl ester + Malonyl-[acyl-carrier protein] <=> 3-Ketopimeloyl-[acp] methyl ester + CO2 + Acyl-carrier protein (R10119, EC 2.3.1.179). Catalysed by 3-oxoacyl-[acyl-carrier-protein] synthase II: fabF.
